One subsystem of AGORA 1.03 Paraprevotella clara YIT 11840, a genome-scale metabolic model of Paraprevotella clara YIT 11840: 14 reactions and 12 genes.

1. Cobinamide adenyltransferase, EC 2.5.1.17
   ATP + Cobinamide + H+ <-> Adenosyl cobinamide + triphosphate(5-)  (cytosol)
   Genes: g.27713.CDS.3262

2. Adenosyl cobinamide kinase, EC 2.7.1.156
   Adenosyl cobinamide + ATP -> Adenosyl cobinamide phosphate + ADP + H+  (cytosol)
   Genes: g.27713.CDS.2748 or g.27713.CDS.2747

3. Adenosyl cobinamide phosphate guanyltransferase, EC 2.7.7.62
   Adenosyl cobinamide phosphate + GTP + H+ -> Adenosine-GDP-cobinamide + Diphosphate  (cytosol)
   Genes: 762968.3.peg.2401

4. Adenosylcobalamin 5-phosphate synthase, EC 2.7.8.26
   Adenosine-GDP-cobinamide + N1-(alpha-D-ribosyl)-5,6-dimethylbenzimidazole -> Adenosylcobalamin + GMP + H+  (cytosol)
   Genes: 762968.3.peg.2399

5. Adenosyl cobinamide kinase (GTP)
   Adenosyl cobinamide + GTP -> Adenosyl cobinamide phosphate + GDP + H+  (cytosol)
   Genes: g.27713.CDS.2748 or g.27713.CDS.2747

6. precorrin-8X methylmutase, EC 5.4.99.60
   cobalt-precorrin 8 <-> Cobyrinate  (cytosol)
   Genes: g.27713.CDS.2317

7. cob(II)yrinic acid a,c-diamide reductase
   2 Cob(II)yrinate a,c diamide + NADH -> 2 Cob(I)yrinate a,c diamide + H+ + NAD+  (cytosol)
   Genes: 762968.3.peg.3425

8. cob(I)yrinic acid a,c-diamide adenosyltransferase, EC 2.5.1.17
   ATP + Cob(I)yrinate a,c diamide + H+ -> Adenosyl cobyrinate diamide + triphosphate(5-)  (cytosol)
   Genes: 762968.3.peg.3425

9. adenosylcobyric acid synthase (glutamine-hydrolysing), EC 6.3.5.10
   Adenosyl cobyrinate diamide + 4 ATP + 4 L-glutamine + 4 H2O -> adenosyl-cobyric acid + 4 ADP + 4 L-glutamate(1-) + 4 H+ + 4 phosphate  (cytosol)
   Genes: 762968.3.peg.901

10. adenosylcobinamide-phosphate synthase, EC 6.3.1.10
   adenosyl-cobyric acid + 1-Aminopropan-2-ol + ATP -> Adenosyl cobinamide + ADP + H+ + phosphate  (cytosol)
   Genes: g.27713.CDS.672

11. adenosylcobinamide-phosphate synthase, EC 6.3.1.10
   adenosyl-cobyric acid + D-1-Aminopropan-2-ol O-phosphate + ATP -> Adenosyl cobinamide phosphate + ADP + H+ + phosphate  (cytosol)
   Genes: 762968.3.peg.900

12. precorrin-8X methylmutase, EC 5.4.99.61
   H+ + Precorrin 8 -> Hydrogenobyrinate  (cytosol)
   Genes: g.27713.CDS.2317

13. alpha-ribazole 5-phosphate phosphatase, EC 3.1.3.73
   N1-(5-Phospho-alpha-D-ribosyl)-5,6-dimethylbenzimidazole + H2O -> phosphate + N1-(alpha-D-ribosyl)-5,6-dimethylbenzimidazole  (cytosol)
   Genes: g.27713.CDS.2867

14. threonine-phosphate decarboxylase
   H+ + L-Threonine O-3-phosphate -> D-1-Aminopropan-2-ol O-phosphate + CO2  (cytosol)
   Genes: g.27713.CDS.248

Genes: 762968.3.peg.2401, g.27713.CDS.672, 762968.3.peg.900, 762968.3.peg.901, g.27713.CDS.2748, g.27713.CDS.2747, 762968.3.peg.2399, g.27713.CDS.3262, g.27713.CDS.2317, 762968.3.peg.3425, g.27713.CDS.2867, g.27713.CDS.248

Subsystem: Vitamin B12 metabolism